Carbon metabolism - Acidithiobacillus thiooxidans
KEGG pathway atx01200
Organism: Acidithiobacillus thiooxidans (Prokaryotes > Bacteria > other Pseudomonadota > Acidithiobacillus)
Projected from a reference pathway through KEGG orthologs, so not all of it need apply to this organism.
Class: Pathway map

Carbon metabolism is the most basic aspect of life. This map presents an overall view of central carbon metabolism, where the number of carbons is shown for each compound denoted by a circle, excluding a cofactor (CoA, CoM, THF, or THMPT) that is replaced by an asterisk. The map contains carbon utilization pathways of glycolysis (map00010), pentose phosphate pathway (map00030), and citrate cycle (map00020), and six known carbon fixation pathways (map00710 and map00720) as well as some pathways of methane metabolism (map00680). The six carbon fixation pathways are: (1) reductive pentose phosphate cycle (Calvin cycle) in plants and cyanobacteria that perform oxygenic photosynthesis, (2) reductive citrate cycle in photosynthetic green sulfur bacteria and some chemolithoautotrophs, (3) 3-hydroxypropionate bi-cycle in photosynthetic green nonsulfur bacteria, two variants of 4-hydroxybutyrate pathways in Crenarchaeota called (4) hydroxypropionate-hydroxybutyrate cycle and (5) dicarboxylate-hydroxybutyrate cycle, and (6) reductive acetyl-CoA pathway in methanogenic bacteria.

Reductive pentose phosphate cycle (Calvin cycle) (module M00165, complete in this genome):
Step 1: CO2 + D-Ribulose 1,5-bisphosphate => 3-Phospho-D-glycerate. D-Ribulose 1,5-bisphosphate + CO2 + H2O <=> 2 3-Phospho-D-glycerate (R00024, EC 4.1.1.39). Catalysed by ribulose-bisphosphate carboxylase large chain: cbbL1 (GCD22_02801), cbbM (GCD22_03334).
Step 2: 3-Phospho-D-glycerate <=> 3-Phospho-D-glyceroyl phosphate. ATP + 3-Phospho-D-glycerate <=> ADP + 3-Phospho-D-glyceroyl phosphate (R01512, EC 2.7.2.3). Catalysed by phosphoglycerate kinase: pgk (GCD22_03672).
Step 3: 3-Phospho-D-glyceroyl phosphate <=> D-Glyceraldehyde 3-phosphate. D-Glyceraldehyde 3-phosphate + Orthophosphate + NAD+ <=> 3-Phospho-D-glyceroyl phosphate + NADH + H+ (R01061, EC 1.2.1.12). Catalysed by glyceraldehyde 3-phosphate dehydrogenase (phosphorylating): gapA (GCD22_03671).
Step 4: D-Glyceraldehyde 3-phosphate <=> Glycerone phosphate (R01015, EC 5.3.1.1). Catalysed by triosephosphate isomerase (TIM): tpiA (GCD22_00566).
Step 5: D-Glyceraldehyde 3-phosphate + Glycerone phosphate <=> D-Fructose 1,6-bisphosphate. D-Fructose 1,6-bisphosphate <=> Glycerone phosphate + D-Glyceraldehyde 3-phosphate (R01068, EC 4.1.2.13). Catalysed by fructose-bisphosphate aldolase, class II: fba (GCD22_03674).
Step 6: D-Fructose 1,6-bisphosphate => D-Fructose 6-phosphate. D-Fructose 1,6-bisphosphate + H2O <=> D-Fructose 6-phosphate + Orthophosphate (R00762, EC 3.1.3.11). Catalysed by fructose-1,6-bisphosphatase II: glpX (GCD22_03669); fructose-1,6-bisphosphatase I: fbp (GCD22_00261).
Step 7: D-Fructose 6-phosphate + D-Glyceraldehyde 3-phosphate <=> D-Erythrose 4-phosphate + D-Xylulose 5-phosphate (R01067, EC 2.2.1.1). Catalysed by transketolase: tktA (GCD22_03670).
Step 8: D-Erythrose 4-phosphate + Glycerone phosphate => Sedoheptulose 1,7-bisphosphate. Sedoheptulose 1,7-bisphosphate <=> Glycerone phosphate + D-Erythrose 4-phosphate (R01829, EC 4.1.2.13). Catalysed by fructose-bisphosphate aldolase, class II: fba.
Step 9: From the product of step 7: D-Erythrose 4-phosphate + D-Fructose 6-phosphate <=> Sedoheptulose 7-phosphate + D-Glyceraldehyde 3-phosphate. Sedoheptulose 7-phosphate + D-Glyceraldehyde 3-phosphate <=> D-Erythrose 4-phosphate + D-Fructose 6-phosphate (R08575, EC 2.2.1.2). Catalysed by transaldolase: tal (GCD22_00494).
Step 10: From the product of step 8: Sedoheptulose 1,7-bisphosphate => Sedoheptulose 7-phosphate. Reaction R01845. No gene is listed for this step.
Step 11: Sedoheptulose 7-phosphate + D-Glyceraldehyde 3-phosphate <=> D-Ribose 5-phosphate + D-Xylulose 5-phosphate (R01641, EC 2.2.1.1). Catalysed by transketolase: tktA.
Step 12: D-Ribose 5-phosphate <=> D-Ribulose 5-phosphate (R01056, EC 5.3.1.6). Catalysed by ribose 5-phosphate isomerase A: rpiA (GCD22_00797).
Step 13: From the product of step 11: D-Xylulose 5-phosphate <=> D-Ribulose 5-phosphate. D-Ribulose 5-phosphate <=> D-Xylulose 5-phosphate (R01529, EC 5.1.3.1). Catalysed by ribulose-phosphate 3-epimerase: rpe (GCD22_03675).
Step 14: D-Ribulose 5-phosphate => D-Ribulose 1,5-bisphosphate. ATP + D-Ribulose 5-phosphate <=> ADP + D-Ribulose 1,5-bisphosphate (R01523, EC 2.7.1.19). Catalysed by phosphoribulokinase: cbbP (GCD22_03215).

Glycolysis (Embden-Meyerhof pathway), glucose => pyruvate (module M00001, complete in this genome):
Step 1: alpha-D-Glucose => alpha-D-Glucose 6-phosphate. ATP + alpha-D-Glucose <=> ADP + alpha-D-Glucose 6-phosphate (R01786, EC 2.7.1.2). Catalysed by glucokinase: glcK (GCD22_03421).
Step 2: alpha-D-Glucose 6-phosphate <=> D-Fructose 6-phosphate (R13199, EC 5.3.1.9). Catalysed by glucose-6-phosphate isomerase: pgi (GCD22_01594), pgi (GCD22_03521).
Step 3: D-Fructose 6-phosphate => D-Fructose 1,6-bisphosphate. ATP + D-Fructose 6-phosphate <=> ADP + D-Fructose 1,6-bisphosphate (R00756, EC 2.7.1.11). Catalysed by 6-phosphofructokinase 2: fruK (GCD22_02079).
Step 4: D-Fructose 1,6-bisphosphate <=> Glycerone phosphate + D-Glyceraldehyde 3-phosphate. Reaction R01068 (fba), as in step 5 of module M00165.
Step 5: Glycerone phosphate <=> D-Glyceraldehyde 3-phosphate. Reaction R01015 (tpiA), as in step 4 of module M00165.
Step 6: D-Glyceraldehyde 3-phosphate <=> 3-Phospho-D-glyceroyl phosphate. Reaction R01061 (gapA), as in step 3 of module M00165.
Step 7: 3-Phospho-D-glyceroyl phosphate <=> 3-Phospho-D-glycerate. Reaction R01512 (pgk), as in step 2 of module M00165.
Step 8: 3-Phospho-D-glycerate <=> 2-Phospho-D-glycerate. 2-Phospho-D-glycerate <=> 3-Phospho-D-glycerate (R01518, EC 5.4.2.12). Catalysed by 2,3-bisphosphoglycerate-independent phosphoglycerate mutase: gpmI (GCD22_01310), gpmI (GCD22_03224).
Step 9: 2-Phospho-D-glycerate <=> Phosphoenolpyruvate. 2-Phospho-D-glycerate <=> Phosphoenolpyruvate + H2O (R00658, EC 4.2.1.11). Catalysed by enolase 1/2/3: eno2 (GCD22_02082), eno (GCD22_02943).
Step 10: Phosphoenolpyruvate => Pyruvate. ATP + Pyruvate <=> ADP + Phosphoenolpyruvate (R00200, EC 2.7.1.40). Catalysed by pyruvate kinase: pki (GCD22_02081), pykA (GCD22_03673).

Glycine cleavage system (module M00621, complete in this genome):
Step 1: Glycine + Lipoylprotein <=> [Protein]-S8-aminomethyldihydrolipoyllysine + CO2 (R03425, EC 1.4.4.2). Catalysed by glycine cleavage system P protein (glycine dehydrogenase) subunit 1: gcvPA (GCD22_01013); glycine cleavage system P protein (glycine dehydrogenase) subunit 2: gcvPB (GCD22_01014).
Step 2: [Protein]-S8-aminomethyldihydrolipoyllysine + Tetrahydrofolate <=> Dihydrolipoylprotein + 5,10-Methylenetetrahydrofolate + Ammonia (R04125, EC 2.1.2.10). Catalysed by glycine cleavage system T protein (aminomethyltransferase): gcvT (GCD22_01011).
Step 3: Dihydrolipoylprotein => Lipoylprotein. Dihydrolipoylprotein + NAD+ <=> Lipoylprotein + NADH + H+ (R03815, EC 1.8.1.4). Catalysed by dihydrolipoyl dehydrogenase: pdhD (GCD22_00166), gor (GCD22_01300), acoL (GCD22_02070).
Step 4: From the substrate of step 2: Glycine + Tetrahydrofolate => Ammonia + 5,10-Methylenetetrahydrofolate. Glycine + Tetrahydrofolate + NAD+ <=> 5,10-Methylenetetrahydrofolate + Ammonia + CO2 + NADH + H+ (R01221, EC 1.4.1.27). Catalysed by glycine cleavage system P protein (glycine dehydrogenase) subunit 1: gcvPA; glycine cleavage system P protein (glycine dehydrogenase) subunit 2: gcvPB; dihydrolipoyl dehydrogenase: pdhD, gor, acoL; glycine cleavage system T protein (aminomethyltransferase): gcvT; glycine cleavage system H protein: gcvH (GCD22_01012), gcvH3 (GCD22_01473), gcvH2 (GCD22_01565), gcvH3 (GCD22_02685), gcvH3 (GCD22_02898), gcvH5 (GCD22_03142), gcvH3 (GCD22_03144).

Citrate cycle, first carbon oxidation, oxaloacetate => 2-oxoglutarate (module M00010, complete in this genome):
Step 1: Oxaloacetate + Acetyl-CoA <=> Citrate. Citrate + CoA <=> Acetyl-CoA + H2O + Oxaloacetate (R00351, EC 2.3.3.1, 2.3.3.5). Catalysed by citrate synthase: gltA (GCD22_00169).
Step 2: Citrate => Isocitrate. Citrate <=> cis-Aconitate + H2O (R01325, EC 4.2.1.3). Catalysed by aconitate hydratase: aco2 (GCD22_00515). Then: Isocitrate <=> cis-Aconitate + H2O (R01900, EC 4.2.1.3). Catalysed by aconitate hydratase: aco2. Alternatively: Citrate <=> Isocitrate (R01324, EC 4.2.1.3). Catalysed by aconitate hydratase: aco2.
Step 3: Isocitrate => 2-Oxoglutarate. Isocitrate + NADP+ <=> Oxalosuccinate + NADPH + H+ (R01899, EC 1.1.1.42). Catalysed by isocitrate dehydrogenase: icd (GCD22_00516). Then: Oxalosuccinate <=> 2-Oxoglutarate + CO2 (R00268, EC 1.1.1.42). Catalysed by isocitrate dehydrogenase: icd. Alternatively: Isocitrate + NADP+ <=> 2-Oxoglutarate + CO2 + NADPH + H+ (R00267, EC 1.1.1.42). Catalysed by isocitrate dehydrogenase: icd.

Pentose phosphate pathway (Pentose phosphate cycle) (module M00004, partly present):
Step 1: beta-D-Glucose 6-phosphate => D-Glucono-1,5-lactone 6-phosphate. beta-D-Glucose 6-phosphate + NADP+ <=> D-Glucono-1,5-lactone 6-phosphate + NADPH + H+ (R02736, EC 1.1.1.363, 1.1.1.49). Catalysed by glucose-6-phosphate 1-dehydrogenase: zwf (GCD22_02635). Alternatively: beta-D-Glucose 6-phosphate + NAD+ <=> D-Glucono-1,5-lactone 6-phosphate + NADH + H+ (R10907, EC 1.1.1.363). Catalysed by glucose-6-phosphate 1-dehydrogenase: zwf.
Step 2: D-Glucono-1,5-lactone 6-phosphate => 6-Phospho-D-gluconate. D-Glucono-1,5-lactone 6-phosphate + H2O <=> 6-Phospho-D-gluconate (R02035, EC 3.1.1.31). Catalysed by 6-phosphogluconolactonase: pgl (GCD22_03414).
Step 3: 6-Phospho-D-gluconate => D-Ribulose 5-phosphate. Reaction R01528 or R10221. No gene is listed for this step.
Step 4: D-Ribulose 5-phosphate <=> D-Xylulose 5-phosphate. Reaction R01529 (rpe), as in step 13 of module M00165.
Step 5: From the product of step 3: D-Ribulose 5-phosphate <=> D-Ribose 5-phosphate. Reaction R01056 (rpiA), as in step 12 of module M00165.
Step 6: D-Ribose 5-phosphate + D-Xylulose 5-phosphate <=> Sedoheptulose 7-phosphate + D-Glyceraldehyde 3-phosphate. Reaction R01641 (tktA), as in step 11 of module M00165.
Step 7: Sedoheptulose 7-phosphate + D-Glyceraldehyde 3-phosphate <=> D-Erythrose 4-phosphate + D-Fructose 6-phosphate. Reaction R08575 (tal), as in step 9 of module M00165.
Step 8: D-Erythrose 4-phosphate + D-Xylulose 5-phosphate <=> D-Fructose 6-phosphate + D-Glyceraldehyde 3-phosphate. Reaction R01067 (tktA), as in step 7 of module M00165.
Step 9: D-Fructose 6-phosphate <=> alpha-D-Glucose 6-phosphate. Reaction R13199 (pgi), as in step 2 of module M00001.
Step 10: alpha-D-Glucose 6-phosphate <=> beta-D-Glucose 6-phosphate (R02739, EC 5.3.1.9). Catalysed by glucose-6-phosphate isomerase: pgi.

C4-dicarboxylic acid cycle, NADP - malic enzyme type (module M00172, partly present):
Step 1: Phosphoenolpyruvate => Oxaloacetate. Orthophosphate + Oxaloacetate <=> H2O + Phosphoenolpyruvate + CO2 (R00345, EC 4.1.1.31). Catalysed by phosphoenolpyruvate carboxylase: ppc (GCD22_00991).
Step 2: Oxaloacetate <=> (S)-Malate. Reaction R00343. No gene is listed for this step.
Step 3: (S)-Malate <=> Pyruvate + CO2. (S)-Malate + NADP+ <=> Pyruvate + CO2 + NADPH + H+ (R00216, EC 1.1.1.40). Catalysed by malate dehydrogenase (oxaloacetate-decarboxylating)(NADP+): maeB (GCD22_02165).
Step 4: Pyruvate => Phosphoenolpyruvate. Reaction R00206. No gene is listed for this step.

Further reactions:
- Acetyl-CoA => Malonyl-CoA. ATP + Acetyl-CoA + HCO3- <=> ADP + Orthophosphate + Malonyl-CoA (R00742, EC 6.4.1.2). Catalysed by acetyl-CoA carboxylase, biotin carboxylase subunit: accC (GCD22_00287); acetyl-CoA carboxylase carboxyl transferase subunit alpha: accA (GCD22_02118); acetyl-CoA carboxylase carboxyl transferase subunit beta: accD (GCD22_02875); acetyl-CoA carboxylase biotin carboxyl carrier protein: accB (GCD22_00288).
- Fumarate <=> (S)-Malate. (S)-Malate <=> Fumarate + H2O (R01082, EC 4.2.1.2). Catalysed by fumarate hydratase, class II: fumC (GCD22_03309).
- Pyruvate => Phosphoenolpyruvate. ATP + Pyruvate + H2O <=> AMP + Phosphoenolpyruvate + Orthophosphate (R00199, EC 2.7.9.2). Catalysed by pyruvate, water dikinase: ppsA (GCD22_01311), ppsA (GCD22_02019).
- Succinate <=> Succinyl-CoA. ATP + Succinate + CoA <=> ADP + Orthophosphate + Succinyl-CoA (R00405, EC 6.2.1.5). Catalysed by succinyl-CoA synthetase alpha subunit: sucD (GCD22_00519); succinyl-CoA synthetase beta subunit: sucC (GCD22_00517).
- D-Ribulose 1,5-bisphosphate => 2-Phosphoglycolate + 3-Phospho-D-glycerate. D-Ribulose 1,5-bisphosphate + Oxygen <=> 3-Phospho-D-glycerate + 2-Phosphoglycolate (R03140, EC 4.1.1.39). Catalysed by ribulose-bisphosphate carboxylase large chain: cbbL1, cbbM.
- Glycine => L-Serine. 5,10-Methylenetetrahydrofolate + Glycine + H2O <=> Tetrahydrofolate + L-Serine (R00945, EC 2.1.2.1). Catalysed by glycine hydroxymethyltransferase: glyA (GCD22_00382).
- Coenzyme M 7-mercaptoheptanoylthreonine-phosphate heterodisulfide => Coenzyme B + Coenzyme M. Coenzyme B + Coenzyme M + 2 Oxidized ferredoxin <=> Coenzyme M 7-mercaptoheptanoylthreonine-phosphate heterodisulfide + 2 Reduced ferredoxin + 2 H+ (R11931, EC 1.8.7.3). Catalysed by heterodisulfide reductase subunit A2: hdrA (GCD22_03148), hdrA (GCD22_03279); heterodisulfide reductase subunit B2: hdrB1 (GCD22_01577), hdrB1 (GCD22_02661), hdrB (GCD22_03145), hdrB1 (GCD22_03149), hdrB1 (GCD22_03192); heterodisulfide reductase subunit C2: hdlC (GCD22_03146), GCD22_03150.
- Coenzyme M 7-mercaptoheptanoylthreonine-phosphate heterodisulfide => Coenzyme B + Coenzyme M. Coenzyme B + Coenzyme M + 2 Coenzyme F420 + 2 Reduced ferredoxin + 2 H+ <=> Coenzyme M 7-mercaptoheptanoylthreonine-phosphate heterodisulfide + 2 Reduced coenzyme F420 + 2 Oxidized ferredoxin (R11928, EC 1.8.98.4). Catalysed by heterodisulfide reductase subunit A2: hdrA; heterodisulfide reductase subunit B2: hdrB1, hdrB; heterodisulfide reductase subunit C2: hdlC, GCD22_03150.
- Coenzyme M 7-mercaptoheptanoylthreonine-phosphate heterodisulfide => Coenzyme B + Coenzyme M. Coenzyme B + Coenzyme M + 2 Reduced ferredoxin + 2 H+ <=> Coenzyme M 7-mercaptoheptanoylthreonine-phosphate heterodisulfide + 2 Oxidized ferredoxin + 2 Hydrogen (R11943, EC 1.8.98.5). Catalysed by heterodisulfide reductase subunit A2: hdrA; heterodisulfide reductase subunit B2: hdrB1, hdrB; heterodisulfide reductase subunit C2: hdlC, GCD22_03150.
- Coenzyme M 7-mercaptoheptanoylthreonine-phosphate heterodisulfide => Coenzyme B + Coenzyme M. Coenzyme B + Coenzyme M + 2 Reduced ferredoxin + 2 CO2 + 2 H+ <=> Coenzyme M 7-mercaptoheptanoylthreonine-phosphate heterodisulfide + 2 Oxidized ferredoxin + 2 Formate (R11944, EC 1.8.98.6). Catalysed by heterodisulfide reductase subunit A2: hdrA; heterodisulfide reductase subunit B2: hdrB1, hdrB; heterodisulfide reductase subunit C2: hdlC, GCD22_03150.
- Acetate <=> Acetyl phosphate. ATP + Acetate <=> ADP + Acetyl phosphate (R00315, EC 2.7.2.1). Catalysed by acetate kinase: ackA (GCD22_02077).
- Acetate => Acetyl-CoA. ATP + Acetate + CoA <=> AMP + Diphosphate + Acetyl-CoA (R00235, EC 6.2.1.1). Catalysed by acetyl-CoA synthetase: acsA (GCD22_01400).
- 10-Formyltetrahydrofolate => 5,10-Methenyltetrahydrofolate. 5,10-Methenyltetrahydrofolate + H2O <=> 10-Formyltetrahydrofolate + H+ (R01655, EC 3.5.4.9). Catalysed by methylenetetrahydrofolate dehydrogenase (NADP+) / methenyltetrahydrofolate cyclohydrolase: folD (GCD22_00985).
- 5,10-Methenyltetrahydrofolate => 5,10-Methylenetetrahydrofolate. 5,10-Methylenetetrahydrofolate + NADP+ <=> 5,10-Methenyltetrahydrofolate + NADPH (R01220, EC 1.5.1.5). Catalysed by methylenetetrahydrofolate dehydrogenase (NADP+) / methenyltetrahydrofolate cyclohydrolase: folD.
- 5,10-Methylenetetrahydrofolate => 5-Methyltetrahydrofolate. 5-Methyltetrahydrofolate + NAD+ <=> 5,10-Methylenetetrahydrofolate + NADH + H+ (R07168, EC 1.5.1.54). Catalysed by methylenetetrahydrofolate reductase (NADH): metF (GCD22_03216).
- 3-Phosphonooxypyruvate => O-Phospho-L-serine. O-Phospho-L-serine + 2-Oxoglutarate <=> 3-Phosphonooxypyruvate + L-Glutamate (R04173, EC 2.6.1.52). Catalysed by phosphoserine aminotransferase: serC (GCD22_02435).
- L-Serine => O-Acetyl-L-serine. L-Serine + Acetyl-CoA <=> O-Acetyl-L-serine + CoA (R00586, EC 2.3.1.30). Catalysed by serine O-acetyltransferase: cysE (GCD22_02154).
- D-Ribose 5-phosphate <=> 5-Phospho-alpha-D-ribose 1-diphosphate. ATP + D-Ribose 5-phosphate <=> AMP + 5-Phospho-alpha-D-ribose 1-diphosphate (R01049, EC 2.7.6.1). Catalysed by ribose-phosphate pyrophosphokinase: prs (GCD22_03377).
- 2-Methylcitrate => (Z)-But-2-ene-1,2,3-tricarboxylate. 2-Methylcitrate <=> (Z)-But-2-ene-1,2,3-tricarboxylate + H2O (R04424, EC 4.2.1.79). Catalysed by 2-methylcitrate dehydratase: prpD (GCD22_01765).
- Pyruvate => Acetyl-CoA. Pyruvate + CoA + NAD+ <=> Acetyl-CoA + CO2 + NADH + H+ (R00209, EC 1.2.1.104). Catalysed by pyruvate dehydrogenase E1 component subunit alpha: pdhA (GCD22_00164), pdhA (GCD22_02074); pyruvate dehydrogenase E1 component subunit beta: pdhB (GCD22_00165), pdhB (GCD22_02075); dihydrolipoyl dehydrogenase: pdhD, gor, acoL; pyruvate dehydrogenase E2 component (dihydrolipoyllysine-residue acetyltransferase): lta2 (GCD22_02076).
- 2-Oxoglutarate => Succinyl-CoA. 2-Oxoglutarate + CoA + NAD+ <=> Succinyl-CoA + CO2 + NADH + H+ (R08549, EC 1.2.1.105). Catalysed by dihydrolipoyl dehydrogenase: pdhD, gor, acoL.
- alpha-D-Glucose 6-phosphate <=> beta-D-Fructose 6-phosphate (R02740, EC 5.3.1.9). Catalysed by glucose-6-phosphate isomerase: pgi.
- L-Serine => Ammonia + Pyruvate. L-Serine <=> Pyruvate + Ammonia (R00220, EC 4.3.1.19). Catalysed by threonine dehydratase: ilvA (GCD22_02982).
- Formaldehyde => Formate. S-Formylglutathione + H2O <=> Formate + Glutathione (R00527, EC 3.1.2.12). Catalysed by S-formylglutathione hydrolase: esd (GCD22_03729).
- Formaldehyde => Formate. S-(Hydroxymethyl)glutathione + NAD+ <=> S-Formylglutathione + NADH + H+ (R06983, EC 1.1.1.284). Catalysed by S-(hydroxymethyl)glutathione dehydrogenase / alcohol dehydrogenase: adhI (GCD22_03728).

Modules complete in this genome:
- Citrate cycle, first carbon oxidation, oxaloacetate => 2-oxoglutarate (M00010)
- Glycolysis, core module involving three-carbon compounds (M00002)
- PRPP biosynthesis, ribose-5P => PRPP (M00005)
- Glycolysis (Embden-Meyerhof pathway), glucose => pyruvate (M00001)
- Pentose phosphate pathway, non-oxidative phase, fructose-6P => ribose-5P (M00007)
- Glycine cleavage system (M00621)
- Pyruvate oxidation, pyruvate => acetyl-CoA (M00307)
- Reductive pentose phosphate cycle (Calvin cycle) (M00165)
